# Cardiolipin Biosynthesis CL(20:4(5Z,8Z,11Z,14Z)/20:3(11Z,14Z,17Z)/20:2(11Z,14Z)/22:5(7Z,10Z,13Z,16Z,19Z)) (SMP0248867)

Organism: Homo sapiens
Category: Metabolite Pathway / Metabolic

## Reactions among these elements
1. Dihydroxyacetone phosphate + NADH => Glycerol 3-phosphate + NAD; enzyme: Glycerol-3-phosphate dehydrogenase [NAD(+)], cytoplasmic (GPD1)
2. Arachidonyl-CoA + Glycerol 3-phosphate => Coenzyme A + LysoPA(20:4(5Z,8Z,11Z,14Z)/0:0); enzyme: Glycerol-3-phosphate acyltransferase (GPAM)

## Proteins
Glycerol-3-phosphate dehydrogenase [NAD(+)], cytoplasmic (GPD1, P21695); 1-Acyl-sn-glycerol-3-phosphate acyltransferase epsilon (AGPAT5, Q9NUQ2); Phosphatidate cytidylyltransferase 2 (CDS2, O95674); CDP-diacylglycerol--glycerol-3-phosphate 3-phosphatidyltransferase, mitochondrial (PGS1, Q32NB8); Phosphatidylglycerophosphatase and protein-tyrosine phosphatase 1 (PTPMT1, Q8WUK0); Cardiolipin synthase (CRLS1, Q9UJA2); Glycerol-3-phosphate acyltransferase

## Genes in the diagram
GPAM

## Metabolites
Arachidonyl-CoA; Coenzyme A; Cytidine monophosphate; Cytidine triphosphate; Dihydroxyacetone phosphate; Eicosatrienoyl-CoA; Glycerol 3-phosphate; Hydrogen Ion; LysoPA(20:4(5Z,8Z,11Z,14Z)/0:0); NAD; NADH; PG(16:0/16:0); Phosphate; Pyrophosphate; Water

## Description
Cardiolipin (CL) is an important component of the inner mitochondrial membrane where it constitutes about 20% of the total lipid composition. It is essential for the optimal function of numerous enzymes that are involved in mitochondrial energy metabolism (Wikipedia). Cardiolipin biosynthesis occurs mainly in the mitochondria, but there also exists an alternative synthesis route for CDP-diacylglycerol that takes place in the endoplasmic reticulum. This second route may supplement this pathway. All membrane-localized enzymes are coloured dark green in the image. First, dihydroxyacetone phosphate (or glycerone phosphate) from glycolysis is used by the cytosolic enzyme glycerol-3-phosphate dehydrogenase [NAD(+)] to synthesize sn-glycerol 3-phosphate. Second, the mitochondrial outer membrane enzyme glycerol-3-phosphate acyltransferase esterifies an acyl-group to the sn-1 position of sn-glycerol 3-phosphate to form 1-acyl-sn-glycerol 3-phosphate (lysophosphatidic acid or LPA). Third, the enzyme 1-acyl-sn-glycerol-3-phosphate acyltransferase converts LPA into phosphatidic acid (PA or 1,2-diacyl-sn-glycerol 3-phosphate) by esterifying an acyl-group to the sn-2 position of the glycerol backbone. PA is then transferred to the inner mitochondrial membrane to continue cardiolipin synthesis. Fourth, magnesium-dependent phosphatidate cytidylyltransferase catalyzes the conversion of PA into CDP-diacylglycerol. Fifth, CDP-diacylglycerol--glycerol-3-phosphate 3-phosphatidyltransferase synthesizes phosphatidylglycerophosphate (PGP). Sixth, phosphatidylglycerophosphatase and protein-tyrosine phosphatase dephosphorylates PGP to form phosphatidylglycerol (PG). Last, cardiolipin synthase catalyzes the synthesis of cardiolipin by transferring a phosphatidyl group from a second CDP-diacylglycerol to PG. It requires a divalent metal cation cofactor.

## References
PMID 16678169, PMID 21173190, PMID 22409430, PMID 16460752, PMID 24549054, PMID 7772607, PMID 14702039, PMID 17974005